# Tryptophan metabolism - Rhizobium etli CFN 42
KEGG pathway ret00380
Organism: Rhizobium etli CFN 42 (Prokaryotes > Bacteria > Alphaproteobacteria > Rhizobium)
The steps and any description are KEGG's general ones. This genome's genes are matched to them by orthology.
Class: Metabolism > Amino acid metabolism

## Reactions
  3-Hydroxyanthranilate => Cinnavalininate. 2 3-Hydroxyanthranilate + 4 Oxygen <=> Cinnavalininate + 2 Superoxide + 2 Hydrogen peroxide + 2 H+ (R02670, EC 1.11.1.21). Catalysed by catalase-peroxidase: katG (RHE_PF00004).
  Indolepyruvate => Indole-3-acetaldehyde. Indolepyruvate <=> Indole-3-acetaldehyde + CO2 (R01974, EC 4.1.1.74). Catalysed by indolepyruvate decarboxylase: RHE_PF00449.
  Indole-3-acetaldehyde => Indole-3-acetate. Indole-3-acetaldehyde + NAD+ + H2O <=> Indole-3-acetate + NADH + H+ (R02678, EC 1.2.1.3). Catalysed by aldehyde dehydrogenase (NAD+): RHE_PF00338, RHE_PF00359.
  (Indol-3-yl)acetamide => Indole-3-acetate. (Indol-3-yl)acetamide + H2O <=> Indole-3-acetate + Ammonia (R03096, EC 3.5.1.4). Catalysed by amidase: RHE_PB00103.
  3-Indoleacetonitrile => (Indol-3-yl)acetamide. (Indol-3-yl)acetamide <=> 3-Indoleacetonitrile + H2O (R04020, EC 4.2.1.84). Catalysed by nitrile hydratase subunit alpha: nthA (RHE_CH02783); nitrile hydratase subunit beta: nthB (RHE_CH02782).
  3-Hydroxykynurenamine => 4,8-Dihydroxyquinoline. 3-Hydroxykynurenamine + Oxygen <=> 4,8-Dihydroxyquinoline + Ammonia + Hydrogen peroxide (R04907, EC 1.4.3.4). Catalysed by monoamine oxidase: RHE_PE00403.
  2-Oxoadipate => Glutaryl-CoA. 2-Oxoadipate + CoA + NAD+ <=> Glutaryl-CoA + CO2 + NADH + H+ (R01933, EC 1.2.1.-). Catalysed by dihydrolipoyl dehydrogenase: lpdAch1 (RHE_CH01938), lpdAch2 (RHE_CH03882), lpdAc (RHE_PC00073); 2-oxoglutarate dehydrogenase E2 component (dihydrolipoamide succinyltransferase): sucB (RHE_CH03887).
  Glutaryl-CoA => Crotonoyl-CoA. Glutaryl-CoA + Electron-transferring flavoprotein <=> Crotonoyl-CoA + Reduced electron-transferring flavoprotein + CO2 (R02488, EC 1.3.8.6). Catalysed by glutaryl-CoA dehydrogenase: gcdH (RHE_PE00272).
  Crotonoyl-CoA => (S)-3-Hydroxybutanoyl-CoA. (S)-3-Hydroxybutanoyl-CoA <=> Crotonoyl-CoA + H2O (R03026, EC 4.2.1.17). Catalysed by enoyl-CoA hydratase: rpsT (RHE_CH00357); 3-hydroxyacyl-CoA dehydrogenase / enoyl-CoA hydratase / 3-hydroxybutyryl-CoA epimerase: fadB2 (RHE_CH00559).
  (S)-3-Hydroxybutanoyl-CoA => Acetoacetyl-CoA. (S)-3-Hydroxybutanoyl-CoA + NAD+ <=> Acetoacetyl-CoA + NADH + H+ (R01975, EC 1.1.1.35). Catalysed by 3-hydroxyacyl-CoA dehydrogenase / enoyl-CoA hydratase / 3-hydroxybutyryl-CoA epimerase: fadB2.
  Acetoacetyl-CoA => Acetyl-CoA. 2 Acetyl-CoA <=> CoA + Acetoacetyl-CoA (R00238, EC 2.3.1.9). Catalysed by acetyl-CoA C-acetyltransferase: fadA (RHE_CH00558), phbAch (RHE_CH04018), RHE_PC00068, phbAf (RHE_PF00014).
  5-Hydroxykynurenamine => 4,6-Dihydroxyquinoline. 5-Hydroxykynurenamine + H2O + Oxygen <=> 4,6-Dihydroxyquinoline + Ammonia + Hydrogen peroxide + H2O (R04908, EC 1.4.3.4). Catalysed by monoamine oxidase: RHE_PE00403.
  Serotonin => 5-Hydroxyindoleacetaldehyde. Serotonin + H2O + Oxygen <=> 5-Hydroxyindoleacetaldehyde + Ammonia + Hydrogen peroxide (R02908, EC 1.4.3.4). Catalysed by monoamine oxidase: RHE_PE00403.
  5-Hydroxyindoleacetaldehyde => 5-Hydroxyindoleacetate. 5-Hydroxyindoleacetaldehyde + NAD+ + H2O <=> 5-Hydroxyindoleacetate + H+ + NADH (R04903, EC 1.2.1.3). Catalysed by aldehyde dehydrogenase (NAD+): RHE_PF00338, RHE_PF00359.
  Tryptamine => Indole-3-acetaldehyde. Tryptamine + H2O + Oxygen <=> Indole-3-acetaldehyde + Ammonia + Hydrogen peroxide (R02173, EC 1.4.3.4). Catalysed by monoamine oxidase: RHE_PE00403.
